One subsystem of blankName (saracardoso/Metabolic_Models), a genome-scale metabolic model of Homo sapiens: 59 reactions and 22 genes.

1. MAR07335, EC 2.4.99.6
   CMP-N-acetylneuraminate + l2fn2m2masn → CMP + H+ + keratan sulfate I biosynthesis, precursor 1  (Golgi apparatus)
   Genes: ST3GAL4 or ST3GAL3 Closed in the default model.

2. MAR07336
   keratan sulfate I biosynthesis, precursor 1 + UDP-N-acetylglucosamine → H+ + keratan sulfate I biosynthesis, precursor 2 + UDP  (Golgi apparatus)
   Genes: B3GNT7 or B3GNT2 or B4GAT1 or QTGAL or B3GNT4 or B3GNT8 or B3GNT3 Closed in the default model.

3. MAR07337
   keratan sulfate I biosynthesis, precursor 2 + UDP-galactose → H+ + keratan sulfate I biosynthesis, precursor 3 + UDP  (Golgi apparatus)
   Genes: B4GALT1 or B4GALT2 or B4GALT5 or B4GALT3 Closed in the default model.

4. MAR07338
   keratan sulfate I biosynthesis, precursor 3 + UDP-N-acetylglucosamine → H+ + keratan sulfate I biosynthesis, precursor 4 + UDP  (Golgi apparatus)
   Genes: B3GNT7 or B3GNT2 or B4GAT1 or QTGAL or B3GNT4 or B3GNT8 or B3GNT3 Closed in the default model.

5. MAR07339, EC 2.8.2.-
   keratan sulfate I biosynthesis, precursor 4 + PAPS → H+ + keratan sulfate I biosynthesis, precursor 5 + PAP  (Golgi apparatus)
   Genes: CHST5 or CHST4 or CHST2 or CHST6 Closed in the default model.

6. MAR07340
   keratan sulfate I biosynthesis, precursor 5 + UDP-galactose → H+ + keratan sulfate I biosynthesis, precursor 6 + UDP  (Golgi apparatus)
   Genes: B4GALT1 or B4GALT2 or B4GALT5 or B4GALT3 Closed in the default model.

7. MAR07341
   keratan sulfate I biosynthesis, precursor 6 + UDP-N-acetylglucosamine → H+ + keratan sulfate I biosynthesis, precursor 7 + UDP  (Golgi apparatus)
   Genes: B3GNT7 or B3GNT2 or B4GAT1 or QTGAL or B3GNT4 or B3GNT8 or B3GNT3 Closed in the default model.

8. MAR07342, EC 2.8.2.-
   keratan sulfate I biosynthesis, precursor 7 + PAPS → H+ + keratan sulfate I biosynthesis, precursor 8 + PAP  (Golgi apparatus)
   Genes: CHST5 or CHST4 or CHST2 or CHST6 Closed in the default model.

9. MAR07343
   keratan sulfate I biosynthesis, precursor 8 + UDP-galactose → H+ + keratan sulfate I biosynthesis, precursor 9 + UDP  (Golgi apparatus)
   Genes: B4GALT1 or B4GALT2 or B4GALT5 or B4GALT3 Closed in the default model.

10. MAR07344
   keratan sulfate I biosynthesis, precursor 9 + UDP-N-acetylglucosamine → H+ + keratan sulfate I biosynthesis, precursor 10 + UDP  (Golgi apparatus)
   Genes: B3GNT7 or B3GNT2 or B4GAT1 or QTGAL or B3GNT4 or B3GNT8 or B3GNT3 Closed in the default model.

11. MAR07345, EC 2.8.2.-
   keratan sulfate I biosynthesis, precursor 10 + PAPS → H+ + keratan sulfate I biosynthesis, precursor 11 + PAP  (Golgi apparatus)
   Genes: CHST5 or CHST4 or CHST2 or CHST6 Closed in the default model.

12. MAR07346
   keratan sulfate I biosynthesis, precursor 11 + UDP-galactose → H+ + keratan sulfate I biosynthesis, precursor 12 + UDP  (Golgi apparatus)
   Genes: B4GALT1 or B4GALT2 or B4GALT5 or B4GALT3 Closed in the default model.

13. MAR07347
   keratan sulfate I biosynthesis, precursor 12 + UDP-N-acetylglucosamine → H+ + keratan sulfate I biosynthesis, precursor 13 + UDP  (Golgi apparatus)
   Genes: B3GNT7 or B3GNT2 or B4GAT1 or QTGAL or B3GNT4 or B3GNT8 or B3GNT3 Closed in the default model.

14. MAR07348, EC 2.8.2.-
   keratan sulfate I biosynthesis, precursor 13 + PAPS → H+ + keratan sulfate I biosynthesis, precursor 14 + PAP  (Golgi apparatus)
   Genes: CHST5 or CHST4 or CHST2 or CHST6 Closed in the default model.

15. MAR07349
   keratan sulfate I biosynthesis, precursor 14 + UDP-galactose → H+ + keratan sulfate I biosynthesis, precursor 15 + UDP  (Golgi apparatus)
   Genes: B4GALT1 or B4GALT2 or B4GALT5 or B4GALT3 Closed in the default model.

16. MAR07350
   keratan sulfate I biosynthesis, precursor 15 + UDP-N-acetylglucosamine → H+ + keratan sulfate I biosynthesis, precursor 16 + UDP  (Golgi apparatus)
   Genes: B3GNT7 or B3GNT2 or B4GAT1 or QTGAL or B3GNT4 or B3GNT8 or B3GNT3 Closed in the default model.

17. MAR07351, EC 2.8.2.-
   keratan sulfate I biosynthesis, precursor 16 + PAPS → H+ + keratan sulfate I biosynthesis, precursor 17 + PAP  (Golgi apparatus)
   Genes: CHST5 or CHST4 or CHST2 or CHST6 Closed in the default model.

18. MAR07352
   keratan sulfate I biosynthesis, precursor 17 + UDP-galactose → H+ + keratan sulfate I biosynthesis, precursor 18 + UDP  (Golgi apparatus)
   Genes: B4GALT1 or B4GALT2 or B4GALT5 or B4GALT3 Closed in the default model.

19. MAR07353
   keratan sulfate I biosynthesis, precursor 18 + UDP-N-acetylglucosamine → H+ + keratan sulfate I biosynthesis, precursor 19 + UDP  (Golgi apparatus)
   Genes: B3GNT7 or B3GNT2 or B4GAT1 or QTGAL or B3GNT4 or B3GNT8 or B3GNT3 Closed in the default model.

20. MAR07354, EC 2.8.2.-
   keratan sulfate I biosynthesis, precursor 19 + PAPS → H+ + keratan sulfate I biosynthesis, precursor 20 + PAP  (Golgi apparatus)
   Genes: CHST5 or CHST4 or CHST2 or CHST6 Closed in the default model.

21. MAR07355
   keratan sulfate I biosynthesis, precursor 20 + UDP-galactose → H+ + keratan sulfate I biosynthesis, precursor 21 + UDP  (Golgi apparatus)
   Genes: B4GALT1 or B4GALT2 or B4GALT5 or B4GALT3 Closed in the default model.

22. MAR07356
   keratan sulfate I biosynthesis, precursor 21 + UDP-N-acetylglucosamine → H+ + keratan sulfate I biosynthesis, precursor 22 + UDP  (Golgi apparatus)
   Genes: B3GNT7 or B3GNT2 or B4GAT1 or QTGAL or B3GNT4 or B3GNT8 or B3GNT3 Closed in the default model.

23. MAR07357, EC 2.8.2.-
   keratan sulfate I biosynthesis, precursor 22 + PAPS → H+ + keratan sulfate I biosynthesis, precursor 23 + PAP  (Golgi apparatus)
   Genes: CHST5 or CHST4 or CHST2 or CHST6 Closed in the default model.

24. MAR07358
   keratan sulfate I biosynthesis, precursor 23 + UDP-galactose → H+ + keratan sulfate I biosynthesis, precursor 24 + UDP  (Golgi apparatus)
   Genes: B4GALT1 or B4GALT2 or B4GALT5 or B4GALT3 Closed in the default model.

25. MAR07359
   keratan sulfate I biosynthesis, precursor 24 + UDP-N-acetylglucosamine → H+ + keratan sulfate I biosynthesis, precursor 25 + UDP  (Golgi apparatus)
   Genes: B3GNT7 or B3GNT2 or B4GAT1 or QTGAL or B3GNT4 or B3GNT8 or B3GNT3 Closed in the default model.

26. MAR07360, EC 2.8.2.-
   keratan sulfate I biosynthesis, precursor 25 + PAPS → H+ + keratan sulfate I biosynthesis, precursor 26 + PAP  (Golgi apparatus)
   Genes: CHST5 or CHST4 or CHST2 or CHST6 Closed in the default model.

27. MAR07361
   keratan sulfate I biosynthesis, precursor 26 + UDP-galactose → H+ + keratan sulfate I biosynthesis, precursor 27 + UDP  (Golgi apparatus)
   Genes: B4GALT1 or B4GALT2 or B4GALT5 or B4GALT3 Closed in the default model.

28. MAR07362
   keratan sulfate I biosynthesis, precursor 27 + UDP-N-acetylglucosamine → H+ + keratan sulfate I biosynthesis, precursor 28 + UDP  (Golgi apparatus)
   Genes: B3GNT7 or B3GNT2 or B4GAT1 or QTGAL or B3GNT4 or B3GNT8 or B3GNT3 Closed in the default model.

29. MAR07363, EC 2.8.2.-
   keratan sulfate I biosynthesis, precursor 28 + PAPS → H+ + keratan sulfate I biosynthesis, precursor 29 + PAP  (Golgi apparatus)
   Genes: CHST5 or CHST4 or CHST2 or CHST6 Closed in the default model.

30. MAR07364
   keratan sulfate I biosynthesis, precursor 29 + UDP-galactose → H+ + keratan sulfate I biosynthesis, precursor 30 + UDP  (Golgi apparatus)
   Genes: B4GALT1 or B4GALT2 or B4GALT5 or B4GALT3 Closed in the default model.

31. MAR07365
   keratan sulfate I biosynthesis, precursor 30 + UDP-N-acetylglucosamine → H+ + keratan sulfate I biosynthesis, precursor 31 + UDP  (Golgi apparatus)
   Genes: B3GNT7 or B3GNT2 or B4GAT1 or QTGAL or B3GNT4 or B3GNT8 or B3GNT3 Closed in the default model.

32. MAR07366, EC 2.8.2.-
   keratan sulfate I biosynthesis, precursor 31 + PAPS → H+ + keratan sulfate I biosynthesis, precursor 32 + PAP  (Golgi apparatus)
   Genes: CHST5 or CHST4 or CHST2 or CHST6 Closed in the default model.

33. MAR07367
   keratan sulfate I biosynthesis, precursor 32 + UDP-galactose → H+ + keratan sulfate I biosynthesis, precursor 33 + UDP  (Golgi apparatus)
   Genes: B4GALT1 or B4GALT2 or B4GALT5 or B4GALT3 Closed in the default model.

34. MAR07368
   keratan sulfate I biosynthesis, precursor 33 + UDP-N-acetylglucosamine → H+ + keratan sulfate I biosynthesis, precursor 34 + UDP  (Golgi apparatus)
   Genes: B3GNT7 or B3GNT2 or B4GAT1 or QTGAL or B3GNT4 or B3GNT8 or B3GNT3 Closed in the default model.

35. MAR07369, EC 2.8.2.-
   keratan sulfate I biosynthesis, precursor 34 + PAPS → H+ + keratan sulfate I biosynthesis, precursor 35 + PAP  (Golgi apparatus)
   Genes: CHST5 or CHST4 or CHST2 or CHST6 Closed in the default model.

36. MAR07370
   keratan sulfate I biosynthesis, precursor 35 + UDP-galactose → H+ + keratan sulfate I biosynthesis, precursor 36 + UDP  (Golgi apparatus)
   Genes: B4GALT1 or B4GALT2 or B4GALT5 or B4GALT3 Closed in the default model.

37. MAR07371, EC 2.8.2.17, 2.8.2.21
   keratan sulfate I biosynthesis, precursor 36 + PAPS → H+ + keratan sulfate I + PAP  (Golgi apparatus)
   Genes: CHST3 or CHST7 or CHST1 Closed in the default model.

38. MAR07442, EC 2.4.99.4
   CMP-N-acetylneuraminate + core 2 → CMP + H+ + keratan sulfate II biosynthesis, precursor 1  (Golgi apparatus)
   Genes: ST3GAL1 or ST3GAL4 or ST3GAL2 Closed in the default model.

39. MAR07443
   keratan sulfate II biosynthesis, precursor 1 + UDP-galactose → H+ + keratan sulfate II biosynthesis, precursor 2 + UDP  (Golgi apparatus)
   Genes: B4GALT1 or B4GALT2 or B4GALT5 or B4GALT3 Closed in the default model.

40. MAR07444
   keratan sulfate II biosynthesis, precursor 2 + UDP-N-acetylglucosamine → H+ + keratan sulfate II biosynthesis, precursor 3 + UDP  (Golgi apparatus)
   Genes: B3GNT7 or B3GNT2 or B4GAT1 or QTGAL or B3GNT4 or B3GNT8 or B3GNT3 Closed in the default model.

41. MAR07445
   keratan sulfate II biosynthesis, precursor 3 + UDP-galactose → H+ + keratan sulfate II biosynthesis, precursor 4 + UDP  (Golgi apparatus)
   Genes: B4GALT1 or B4GALT2 or B4GALT5 or B4GALT3 Closed in the default model.

42. MAR07446
   keratan sulfate II biosynthesis, precursor 4 + UDP-N-acetylglucosamine → H+ + keratan sulfate II biosynthesis, precursor 5 + UDP  (Golgi apparatus)
   Genes: B3GNT7 or B3GNT2 or B4GAT1 or QTGAL or B3GNT4 or B3GNT8 or B3GNT3 Closed in the default model.

43. MAR07447, EC 2.8.2.-
   keratan sulfate II biosynthesis, precursor 5 + PAPS → H+ + keratan sulfate II biosynthesis, precursor 6 + PAP  (Golgi apparatus)
   Genes: CHST5 or CHST4 or CHST2 or CHST6 Closed in the default model.

44. MAR07448
   keratan sulfate II biosynthesis, precursor 6 + UDP-galactose → H+ + keratan sulfate II biosynthesis, precursor 7 + UDP  (Golgi apparatus)
   Genes: B4GALT1 or B4GALT2 or B4GALT5 or B4GALT3 Closed in the default model.

45. MAR07449
   keratan sulfate II biosynthesis, precursor 7 + UDP-N-acetylglucosamine → H+ + keratan sulfate II biosynthesis, precursor 8 + UDP  (Golgi apparatus)
   Genes: B3GNT7 or B3GNT2 or B4GAT1 or QTGAL or B3GNT4 or B3GNT8 or B3GNT3 Closed in the default model.

46. MAR07450, EC 2.8.2.-
   keratan sulfate II biosynthesis, precursor 8 + PAPS → H+ + keratan sulfate II biosynthesis, precursor 9 + PAP  (Golgi apparatus)
   Genes: CHST5 or CHST4 or CHST2 or CHST6 Closed in the default model.

47. MAR07451
   keratan sulfate II biosynthesis, precursor 9 + UDP-galactose → H+ + keratan sulfate II biosynthesis, precursor 10 + UDP  (Golgi apparatus)
   Genes: B4GALT1 or B4GALT2 or B4GALT5 or B4GALT3 Closed in the default model.

48. MAR07452, EC 2.8.2.17, 2.8.2.21
   keratan sulfate II biosynthesis, precursor 10 + PAPS → H+ + keratan sulfate II (core 2-linked) + PAP  (Golgi apparatus)
   Genes: CHST3 or CHST7 or CHST1 Closed in the default model.

49. MAR07471
   core 4 + 2 UDP-galactose → 2 H+ + keratan sulfate II (core 4-linked), biosynthesis, precursor 1 + 2 UDP  (Golgi apparatus)
   Genes: B4GALT1 or B4GALT2 or B4GALT5 or B4GALT3 Closed in the default model.

50. MAR07472, EC 2.4.99.4
   CMP-N-acetylneuraminate + keratan sulfate II (core 4-linked), biosynthesis, precursor 1 → CMP + H+ + keratan sulfate II (core 4-linked), biosynthesis, precursor 2  (Golgi apparatus)
   Genes: ST3GAL1 or ST3GAL4 or ST3GAL2 Closed in the default model.

51. MAR07473
   keratan sulfate II (core 4-linked), biosynthesis, precursor 2 + UDP-N-acetylglucosamine → H+ + keratan sulfate II (core 4-linked), biosynthesis, precursor 3 + UDP  (Golgi apparatus)
   Genes: B3GNT7 or B3GNT2 or B4GAT1 or QTGAL or B3GNT4 or B3GNT8 or B3GNT3 Closed in the default model.

52. MAR07474
   keratan sulfate II (core 4-linked), biosynthesis, precursor 3 + UDP-galactose → H+ + keratan sulfate II (core 4-linked), biosynthesis, precursor 4 + UDP  (Golgi apparatus)
   Genes: B4GALT1 or B4GALT2 or B4GALT5 or B4GALT3 Closed in the default model.

53. MAR07475
   keratan sulfate II (core 4-linked), biosynthesis, precursor 4 + UDP-N-acetylglucosamine → H+ + keratan sulfate II (core 4-linked), biosynthesis, precursor 5 + UDP  (Golgi apparatus)
   Genes: B3GNT7 or B3GNT2 or B4GAT1 or QTGAL or B3GNT4 or B3GNT8 or B3GNT3 Closed in the default model.

54. MAR07476, EC 2.8.2.-
   keratan sulfate II (core 4-linked), biosynthesis, precursor 5 + PAPS → H+ + keratan sulfate II (core 4-linked), biosynthesis, precursor 6 + PAP  (Golgi apparatus)
   Genes: CHST5 or CHST4 or CHST2 or CHST6 Closed in the default model.

55. MAR07477
   keratan sulfate II (core 4-linked), biosynthesis, precursor 6 + UDP-galactose → H+ + keratan sulfate II (core 4-linked), biosynthesis, precursor 7 + UDP  (Golgi apparatus)
   Genes: B4GALT1 or B4GALT2 or B4GALT5 or B4GALT3 Closed in the default model.

56. MAR07478
   keratan sulfate II (core 4-linked), biosynthesis, precursor 7 + UDP-N-acetylglucosamine → H+ + keratan sulfate II (core 4-linked), biosynthesis, precursor 8 + UDP  (Golgi apparatus)
   Genes: B3GNT7 or B3GNT2 or B4GAT1 or QTGAL or B3GNT4 or B3GNT8 or B3GNT3 Closed in the default model.

57. MAR07479, EC 2.8.2.-
   keratan sulfate II (core 4-linked), biosynthesis, precursor 8 + PAPS → H+ + keratan sulfate II (core 4-linked), biosynthesis, precursor 9 + PAP  (Golgi apparatus)
   Genes: CHST5 or CHST4 or CHST2 or CHST6 Closed in the default model.

58. MAR07480
   keratan sulfate II (core 4-linked), biosynthesis, precursor 9 + UDP-galactose → H+ + keratan sulfate II (core 4-linked), biosynthesis, precursor 10 + UDP  (Golgi apparatus)
   Genes: B4GALT1 or B4GALT2 or B4GALT5 or B4GALT3 Closed in the default model.

59. MAR07481, EC 2.8.2.17, 2.8.2.21
   keratan sulfate II (core 4-linked), biosynthesis, precursor 10 + PAPS → H+ + keratan sulfate II (core 4-linked) + PAP  (Golgi apparatus)
   Genes: CHST3 or CHST7 or CHST1 Closed in the default model.

Genes: ST3GAL4, ST3GAL3, B3GNT7, B3GNT2, B4GAT1, QTGAL, B3GNT4, B3GNT8, B3GNT3, B4GALT1, B4GALT2, B4GALT5, B4GALT3, CHST5, CHST4, CHST2, CHST6, CHST3, CHST7, CHST1, ST3GAL1, ST3GAL2

Subsystem: Keratan sulfate biosynthesis